Polyketide sugar unit biosynthesis in Legionella pneumophila subsp. pneumophila (strain Philadelphia 1 / ATCC 33152 / DSM 7513)
Subsystem of Path2Models BMID000000142464, a genome-scale metabolic model of Legionella pneumophila subsp. pneumophila (strain Philadelphia 1 / ATCC 33152 / DSM 7513). It holds 4 reactions and 4 genes.
The model assigns no subsystems; reactions are grouped by the KEGG pathway of their KEGG reaction, so a group may be only a fragment of its pathway. Arrows are two-way because the pipeline did not curate directions.

- H(+) + dTDP-4-dehydro-6-deoxy-L-mannose(2-) + NADPH ⇌ NADP(+) + dTDP-6-deoxy-beta-L-mannose in the intracellular. dTDP-6-deoxy-L-talose:NADP+ 4-oxidoreductase (EC 1.1.1.133, 1.1.1.134), encoded by LPE509_02454. KEGG R02776, R02777.
- dTDP-4-dehydro-6-deoxy-L-mannose(2-) ⇌ dTDP-4-dehydro-6-deoxy-alpha-D-glucose in the intracellular. dTDP-4-dehydro-6-deoxy-D-glucose 3,5-epimerase (EC 5.1.3.13), encoded by LPE509_02455. KEGG R06514.
- H2O + dTDP-4-dehydro-6-deoxy-alpha-D-glucose ⇌ dTDP-alpha-D-glucose in the intracellular. dTDPglucose 4,6-hydro-lyase (EC 4.2.1.46), encoded by LPE509_02453. KEGG R06513.
- H(+) + diphosphate(3-) + dTDP-alpha-D-glucose ⇌ H(+) + dTTP(3-) + alpha-D-glucose 1-phosphate(2-) in the intracellular. dTTP:alpha-D-glucose-1-phosphate thymidylyltransferase (EC 2.7.7.24, 2.7.7.33), encoded by LPE509_02451. KEGG R02328.

Genes: LPE509_02454, LPE509_02455, LPE509_02453, LPE509_02451